modelKMX_HSA (edkerk/pcSecYeastSpecies): Transport (part 18 of 101)
Organism: an organism or community that the file does not name
21474 reactions and 269 genes.
The model file names no subsystems; reactions are grouped by the subsystem or pathway that their identifiers have in BiGG, VMH, KEGG or MetaCyc, so a group may be only a fragment of its pathway.

- ATP [cytoplasm] + H2O [cytoplasm] + lanosterol [cytoplasm] → H+ [cytoplasm] + ADP [cytoplasm] + phosphate [cytoplasm] + lanosterol [extracellular]. active diffusion: lanosterol [c]=>[e], encoded by KLMA_50118.
- ATP [cytoplasm] + H2O [cytoplasm] + lanosterol [cytoplasm] → H+ [cytoplasm] + ADP [cytoplasm] + phosphate [cytoplasm] + lanosterol [extracellular]. active diffusion: lanosterol [c]=>[e], encoded by KLMA_70191.
- ATP [cytoplasm] + H2O [cytoplasm] + lanosterol [cytoplasm] → H+ [cytoplasm] + ADP [cytoplasm] + phosphate [cytoplasm] + lanosterol [extracellular]. active diffusion: lanosterol [c]=>[e], encoded by KLMA_10710.
- ATP [cytoplasm] + H2O [cytoplasm] + lanosterol [cytoplasm] → H+ [cytoplasm] + ADP [cytoplasm] + phosphate [cytoplasm] + lanosterol [extracellular]. active diffusion: lanosterol [c]=>[e], encoded by KLMA_50290.
- H2O [mitochondrion] + ATP [mitochondrion] + myristoyl-CoA [cytoplasm] → H+ [mitochondrion] + ADP [mitochondrion] + phosphate [mitochondrion] + myristoyl-CoA [mitochondrion]. active diffusion: myristoyl-CoA [m]=>[c], encoded by KLMA_20193.
- H2O [mitochondrion] + ATP [mitochondrion] + palmitoyl-CoA [cytoplasm] → H+ [mitochondrion] + ADP [mitochondrion] + phosphate [mitochondrion] + palmitoyl-CoA [mitochondrion]. active diffusion: palmitoyl-CoA [m]=>[c], encoded by KLMA_20193.
- ATP [cytoplasm] + H2O [cytoplasm] + riboflavin [extracellular] → H+ [cytoplasm] + ADP [cytoplasm] + phosphate [cytoplasm] + riboflavin [cytoplasm]. active diffusion: riboflavin [e]=>[c], encoded by KLMA_10655.
- ATP [cytoplasm] + H2O [cytoplasm] + riboflavin [extracellular] → H+ [cytoplasm] + ADP [cytoplasm] + phosphate [cytoplasm] + riboflavin [cytoplasm]. active diffusion: riboflavin [e]=>[c], encoded by KLMA_40244.
- ATP [cytoplasm] + H2O [cytoplasm] + riboflavin [extracellular] → H+ [cytoplasm] + ADP [cytoplasm] + phosphate [cytoplasm] + riboflavin [cytoplasm]. active diffusion: riboflavin [e]=>[c], encoded by KLMA_40245.
- ATP [cytoplasm] + H2O [cytoplasm] + riboflavin [extracellular] → H+ [cytoplasm] + ADP [cytoplasm] + phosphate [cytoplasm] + riboflavin [cytoplasm]. active diffusion: riboflavin [e]=>[c], encoded by KLMA_10653.
- TDP [mitochondrion] + H2O [mitochondrion] + ATP [mitochondrion] → TDP [cytoplasm] + H+ [mitochondrion] + ADP [mitochondrion] + phosphate [mitochondrion]. active diffusion: TDP [m]=>[c], encoded by KLMA_10089.
- TDP [mitochondrion] + H2O [mitochondrion] + ATP [mitochondrion] → TDP [cytoplasm] + H+ [mitochondrion] + ADP [mitochondrion] + phosphate [mitochondrion]. active diffusion: TDP [m]=>[c], encoded by KLMA_80021.
- TDP [mitochondrion] + H2O [mitochondrion] + ATP [mitochondrion] → TDP [cytoplasm] + H+ [mitochondrion] + ADP [mitochondrion] + phosphate [mitochondrion]. active diffusion: TDP [m]=>[c], encoded by KLMA_30034.
- H2O [mitochondrion] + ATP [mitochondrion] + trans-tetradec-2-enoyl-CoA [cytoplasm] → H+ [mitochondrion] + ADP [mitochondrion] + phosphate [mitochondrion] + trans-tetradec-2-enoyl-CoA [mitochondrion]. active diffusion: trans-tetradec-2-enoyl-CoA [m]=>[c], encoded by KLMA_20193.
- ATP [cytoplasm] + H2O [cytoplasm] + vitamin D3 [cytoplasm] → H+ [cytoplasm] + ADP [cytoplasm] + phosphate [cytoplasm] + vitamin D3 [extracellular]. active diffusion: vitamin D3 [c]=>[e], encoded by KLMA_20644.
- ATP [cytoplasm] + H2O [cytoplasm] + vitamin D3 [cytoplasm] → H+ [cytoplasm] + ADP [cytoplasm] + phosphate [cytoplasm] + vitamin D3 [extracellular]. active diffusion: vitamin D3 [c]=>[e], encoded by KLMA_50118.
- ATP [cytoplasm] + H2O [cytoplasm] + vitamin D3 [cytoplasm] → H+ [cytoplasm] + ADP [cytoplasm] + phosphate [cytoplasm] + vitamin D3 [extracellular]. active diffusion: vitamin D3 [c]=>[e], encoded by KLMA_70191.
- ATP [cytoplasm] + H2O [cytoplasm] + vitamin D3 [cytoplasm] → H+ [cytoplasm] + ADP [cytoplasm] + phosphate [cytoplasm] + vitamin D3 [extracellular]. active diffusion: vitamin D3 [c]=>[e], encoded by KLMA_10710.
- ATP [cytoplasm] + H2O [cytoplasm] + vitamin D3 [cytoplasm] → H+ [cytoplasm] + ADP [cytoplasm] + phosphate [cytoplasm] + vitamin D3 [extracellular]. active diffusion: vitamin D3 [c]=>[e], encoded by KLMA_50290.
- H+ [extracellular] + 5-aminolevulinate [extracellular] → H+ [cytoplasm] + 5-aminolevulinate [cytoplasm]. symport: 5-aminolevulinate, H+ [e]=>[c], encoded by KLMA_50040.
- 5-aminolevulinate [cytoplasm] ⇌ 5-aminolevulinate [mitochondrion]. diffusion: 5-aminolevulinate[c]<=>[m], no gene assigned.
- H+ [extracellular] + 5-aminolevulinate [extracellular] → H+ [cytoplasm] + 5-aminolevulinate [cytoplasm]. symport: 5-aminolevulinate, H+ [e]=>[c], encoded by KLMA_20833.
- H+ [extracellular] + 5-aminolevulinate [extracellular] → H+ [cytoplasm] + 5-aminolevulinate [cytoplasm]. symport: 5-aminolevulinate, H+ [e]=>[c], encoded by KLMA_50637.
- H+ [extracellular] + 5-aminolevulinate [extracellular] → H+ [cytoplasm] + 5-aminolevulinate [cytoplasm]. symport: 5-aminolevulinate, H+ [e]=>[c], encoded by KLMA_10106.
- H+ [extracellular] + 5-aminolevulinate [extracellular] → H+ [cytoplasm] + 5-aminolevulinate [cytoplasm]. symport: 5-aminolevulinate, H+ [e]=>[c], encoded by KLMA_60074.
- H+ [extracellular] + 5-aminolevulinate [extracellular] → H+ [cytoplasm] + 5-aminolevulinate [cytoplasm]. symport: 5-aminolevulinate, H+ [e]=>[c], encoded by KLMA_10394.
- H+ [extracellular] + 5-aminolevulinate [extracellular] → H+ [cytoplasm] + 5-aminolevulinate [cytoplasm]. symport: 5-aminolevulinate, H+ [e]=>[c], encoded by KLMA_10071.
- H+ [extracellular] + 5-aminolevulinate [extracellular] → H+ [cytoplasm] + 5-aminolevulinate [cytoplasm]. symport: 5-aminolevulinate, H+ [e]=>[c], encoded by KLMA_80054.
- H+ [extracellular] + 5-aminolevulinate [extracellular] → H+ [cytoplasm] + 5-aminolevulinate [cytoplasm]. symport: 5-aminolevulinate, H+ [e]=>[c], encoded by KLMA_30509.
- H+ [extracellular] + 5-aminolevulinate [extracellular] → H+ [cytoplasm] + 5-aminolevulinate [cytoplasm]. symport: 5-aminolevulinate, H+ [e]=>[c], encoded by KLMA_10107.
- H+ [extracellular] + 5-aminolevulinate [extracellular] → H+ [cytoplasm] + 5-aminolevulinate [cytoplasm]. symport: 5-aminolevulinate, H+ [e]=>[c], encoded by KLMA_30073.
- H+ [extracellular] + 5-aminolevulinate [extracellular] → H+ [cytoplasm] + 5-aminolevulinate [cytoplasm]. symport: 5-aminolevulinate, H+ [e]=>[c], encoded by KLMA_70214.
- H+ [extracellular] + 5-aminolevulinate [extracellular] → H+ [cytoplasm] + 5-aminolevulinate [cytoplasm]. symport: 5-aminolevulinate, H+ [e]=>[c], encoded by KLMA_30017.
- H+ [extracellular] + 5-aminolevulinate [extracellular] → H+ [cytoplasm] + 5-aminolevulinate [cytoplasm]. symport: 5-aminolevulinate, H+ [e]=>[c], encoded by KLMA_60221.
- H+ [extracellular] + 5-aminolevulinate [extracellular] → H+ [cytoplasm] + 5-aminolevulinate [cytoplasm]. symport: 5-aminolevulinate, H+ [e]=>[c], encoded by KLMA_50232.
- H+ [extracellular] + 5-aminolevulinate [extracellular] → H+ [cytoplasm] + 5-aminolevulinate [cytoplasm]. symport: 5-aminolevulinate, H+ [e]=>[c], encoded by KLMA_30352.
- H+ [extracellular] + 5-aminolevulinate [extracellular] → H+ [cytoplasm] + 5-aminolevulinate [cytoplasm]. symport: 5-aminolevulinate, H+ [e]=>[c], encoded by KLMA_50507.
- H+ [extracellular] + 5-aminolevulinate [extracellular] → H+ [cytoplasm] + 5-aminolevulinate [cytoplasm]. symport: 5-aminolevulinate, H+ [e]=>[c], encoded by KLMA_10532.
- H+ [extracellular] + 5-aminolevulinate [extracellular] → H+ [cytoplasm] + 5-aminolevulinate [cytoplasm]. symport: 5-aminolevulinate, H+ [e]=>[c], encoded by KLMA_10386.
- H+ [extracellular] + 5-aminolevulinate [extracellular] → H+ [cytoplasm] + 5-aminolevulinate [cytoplasm]. symport: 5-aminolevulinate, H+ [e]=>[c], encoded by KLMA_70384.
- H+ [extracellular] + 5-aminolevulinate [extracellular] → H+ [cytoplasm] + 5-aminolevulinate [cytoplasm]. symport: 5-aminolevulinate, H+ [e]=>[c], encoded by KLMA_80006.
- H+ [extracellular] + 5-aminolevulinate [extracellular] → H+ [cytoplasm] + 5-aminolevulinate [cytoplasm]. symport: 5-aminolevulinate, H+ [e]=>[c], encoded by KLMA_80007.
- H+ [extracellular] + 5-aminolevulinate [extracellular] → H+ [cytoplasm] + 5-aminolevulinate [cytoplasm]. symport: 5-aminolevulinate, H+ [e]=>[c], encoded by KLMA_10102.
- H+ [extracellular] + 5-aminolevulinate [extracellular] → H+ [cytoplasm] + 5-aminolevulinate [cytoplasm]. symport: 5-aminolevulinate, H+ [e]=>[c], encoded by KLMA_70424.
- H+ [extracellular] + 5-aminolevulinate [extracellular] → H+ [cytoplasm] + 5-aminolevulinate [cytoplasm]. symport: 5-aminolevulinate, H+ [e]=>[c], encoded by KLMA_80233.
- H+ [extracellular] + 5-aminolevulinate [extracellular] → H+ [cytoplasm] + 5-aminolevulinate [cytoplasm]. symport: 5-aminolevulinate, H+ [e]=>[c], encoded by KLMA_70152.
- H+ [extracellular] + 5-aminolevulinate [extracellular] → H+ [cytoplasm] + 5-aminolevulinate [cytoplasm]. symport: 5-aminolevulinate, H+ [e]=>[c], encoded by KLMA_80122.
- H+ [extracellular] + 5-aminolevulinate [extracellular] → H+ [cytoplasm] + 5-aminolevulinate [cytoplasm]. symport: 5-aminolevulinate, H+ [e]=>[c], encoded by KLMA_40123.
- H+ [extracellular] + 5-aminolevulinate [extracellular] → H+ [cytoplasm] + 5-aminolevulinate [cytoplasm]. symport: 5-aminolevulinate, H+ [e]=>[c], encoded by KLMA_10005.
- H+ [extracellular] + adenine [extracellular] → H+ [cytoplasm] + adenine [cytoplasm]. symport: adenine, H+ [e]=>[c], encoded by KLMA_10836.
- H+ [extracellular] + adenine [extracellular] → H+ [cytoplasm] + adenine [cytoplasm]. symport: adenine, H+ [e]=>[c], encoded by KLMA_70007.
- H+ [extracellular] + adenine [extracellular] → H+ [cytoplasm] + adenine [cytoplasm]. symport: adenine, H+ [e]=>[c], encoded by KLMA_70186.
- H+ [extracellular] + adenine [extracellular] → H+ [cytoplasm] + adenine [cytoplasm]. symport: adenine, H+ [e]=>[c], encoded by KLMA_70462.
- H+ [extracellular] + adenine [extracellular] → H+ [cytoplasm] + adenine [cytoplasm]. symport: adenine, H+ [e]=>[c], encoded by KLMA_80427.
- H+ [extracellular] + adenine [extracellular] → H+ [cytoplasm] + adenine [cytoplasm]. symport: adenine, H+ [e]=>[c], encoded by KLMA_20490.
- H+ [extracellular] + beta-alanine [extracellular] → H+ [cytoplasm] + beta-alanine [cytoplasm]. symport: beta-alanine, H+ [e]=>[c], encoded by KLMA_50040.
- H+ [extracellular] + beta-alanine [extracellular] → H+ [cytoplasm] + beta-alanine [cytoplasm]. symport: beta-alanine, H+ [e]=>[c], encoded by KLMA_30017.
- H+ [extracellular] + beta-alanine [extracellular] → H+ [cytoplasm] + beta-alanine [cytoplasm]. symport: beta-alanine, H+ [e]=>[c], encoded by KLMA_60221.
- H+ [extracellular] + beta-alanine [extracellular] → H+ [cytoplasm] + beta-alanine [cytoplasm]. symport: beta-alanine, H+ [e]=>[c], encoded by KLMA_50232.
- H+ [extracellular] + beta-alanine [extracellular] → H+ [cytoplasm] + beta-alanine [cytoplasm]. symport: beta-alanine, H+ [e]=>[c], encoded by KLMA_30352.
- H+ [extracellular] + beta-alanine [extracellular] → H+ [cytoplasm] + beta-alanine [cytoplasm]. symport: beta-alanine, H+ [e]=>[c], encoded by KLMA_50507.
- H+ [extracellular] + beta-alanine [extracellular] → H+ [cytoplasm] + beta-alanine [cytoplasm]. symport: beta-alanine, H+ [e]=>[c], encoded by KLMA_10532.
- H+ [extracellular] + beta-alanine [extracellular] → H+ [cytoplasm] + beta-alanine [cytoplasm]. symport: beta-alanine, H+ [e]=>[c], encoded by KLMA_70214.
- H+ [extracellular] + beta-alanine [extracellular] → H+ [cytoplasm] + beta-alanine [cytoplasm]. symport: beta-alanine, H+ [e]=>[c], encoded by KLMA_40123.
- H+ [extracellular] + beta-alanine [extracellular] → H+ [cytoplasm] + beta-alanine [cytoplasm]. symport: beta-alanine, H+ [e]=>[c], encoded by KLMA_10106.
- H+ [extracellular] + beta-alanine [extracellular] → H+ [cytoplasm] + beta-alanine [cytoplasm]. symport: beta-alanine, H+ [e]=>[c], encoded by KLMA_60074.
- H+ [extracellular] + beta-alanine [extracellular] → H+ [cytoplasm] + beta-alanine [cytoplasm]. symport: beta-alanine, H+ [e]=>[c], encoded by KLMA_10394.
- H+ [extracellular] + beta-alanine [extracellular] → H+ [cytoplasm] + beta-alanine [cytoplasm]. symport: beta-alanine, H+ [e]=>[c], encoded by KLMA_10071.
- H+ [extracellular] + beta-alanine [extracellular] → H+ [cytoplasm] + beta-alanine [cytoplasm]. symport: beta-alanine, H+ [e]=>[c], encoded by KLMA_80054.
- H+ [extracellular] + beta-alanine [extracellular] → H+ [cytoplasm] + beta-alanine [cytoplasm]. symport: beta-alanine, H+ [e]=>[c], encoded by KLMA_10107.
- H+ [extracellular] + biotin [extracellular] → H+ [cytoplasm] + biotin [cytoplasm]. symport: biotin H+ [e]=>[c], encoded by KLMA_50278.
- H+ [extracellular] + choline [extracellular] → H+ [cytoplasm] + choline [cytoplasm]. symport: choline, H+ [e]=>[c], encoded by KLMA_50040.
- H+ [extracellular] + choline [extracellular] → H+ [cytoplasm] + choline [cytoplasm]. symport: choline, H+ [e]=>[c], encoded by KLMA_20833.
- H+ [extracellular] + choline [extracellular] → H+ [cytoplasm] + choline [cytoplasm]. symport: choline, H+ [e]=>[c], encoded by KLMA_50637.
- H+ [extracellular] + choline [extracellular] → H+ [cytoplasm] + choline [cytoplasm]. symport: choline, H+ [e]=>[c], encoded by KLMA_10106.
- H+ [extracellular] + choline [extracellular] → H+ [cytoplasm] + choline [cytoplasm]. symport: choline, H+ [e]=>[c], encoded by KLMA_60074.
- H+ [extracellular] + choline [extracellular] → H+ [cytoplasm] + choline [cytoplasm]. symport: choline, H+ [e]=>[c], encoded by KLMA_10394.
- H+ [extracellular] + choline [extracellular] → H+ [cytoplasm] + choline [cytoplasm]. symport: choline, H+ [e]=>[c], encoded by KLMA_10071.
- H+ [extracellular] + choline [extracellular] → H+ [cytoplasm] + choline [cytoplasm]. symport: choline, H+ [e]=>[c], encoded by KLMA_80054.
- H+ [extracellular] + choline [extracellular] → H+ [cytoplasm] + choline [cytoplasm]. symport: choline, H+ [e]=>[c], encoded by KLMA_30509.
- H+ [extracellular] + choline [extracellular] → H+ [cytoplasm] + choline [cytoplasm]. symport: choline, H+ [e]=>[c], encoded by KLMA_10107.
- H+ [extracellular] + choline [extracellular] → H+ [cytoplasm] + choline [cytoplasm]. symport: choline, H+ [e]=>[c], encoded by KLMA_30073.
- H+ [extracellular] + choline [extracellular] → H+ [cytoplasm] + choline [cytoplasm]. symport: choline, H+ [e]=>[c], encoded by KLMA_70214.
- H+ [extracellular] + choline [extracellular] → H+ [cytoplasm] + choline [cytoplasm]. symport: choline, H+ [e]=>[c], encoded by KLMA_30017.
- H+ [extracellular] + choline [extracellular] → H+ [cytoplasm] + choline [cytoplasm]. symport: choline, H+ [e]=>[c], encoded by KLMA_60221.
- H+ [extracellular] + choline [extracellular] → H+ [cytoplasm] + choline [cytoplasm]. symport: choline, H+ [e]=>[c], encoded by KLMA_50232.
- H+ [extracellular] + choline [extracellular] → H+ [cytoplasm] + choline [cytoplasm]. symport: choline, H+ [e]=>[c], encoded by KLMA_30352.
- H+ [extracellular] + choline [extracellular] → H+ [cytoplasm] + choline [cytoplasm]. symport: choline, H+ [e]=>[c], encoded by KLMA_50507.
- H+ [extracellular] + choline [extracellular] → H+ [cytoplasm] + choline [cytoplasm]. symport: choline, H+ [e]=>[c], encoded by KLMA_10532.
- H+ [extracellular] + choline [extracellular] → H+ [cytoplasm] + choline [cytoplasm]. symport: choline, H+ [e]=>[c], encoded by KLMA_10386.
- H+ [extracellular] + choline [extracellular] → H+ [cytoplasm] + choline [cytoplasm]. symport: choline, H+ [e]=>[c], encoded by KLMA_70384.
- H+ [extracellular] + choline [extracellular] → H+ [cytoplasm] + choline [cytoplasm]. symport: choline, H+ [e]=>[c], encoded by KLMA_80006.
- H+ [extracellular] + choline [extracellular] → H+ [cytoplasm] + choline [cytoplasm]. symport: choline, H+ [e]=>[c], encoded by KLMA_80007.
- H+ [extracellular] + choline [extracellular] → H+ [cytoplasm] + choline [cytoplasm]. symport: choline, H+ [e]=>[c], encoded by KLMA_10102.
- H+ [extracellular] + choline [extracellular] → H+ [cytoplasm] + choline [cytoplasm]. symport: choline, H+ [e]=>[c], encoded by KLMA_70424.
- H+ [extracellular] + choline [extracellular] → H+ [cytoplasm] + choline [cytoplasm]. symport: choline, H+ [e]=>[c], encoded by KLMA_80233.
- H+ [extracellular] + choline [extracellular] → H+ [cytoplasm] + choline [cytoplasm]. symport: choline, H+ [e]=>[c], encoded by KLMA_70152.
- H+ [extracellular] + choline [extracellular] → H+ [cytoplasm] + choline [cytoplasm]. symport: choline, H+ [e]=>[c], encoded by KLMA_80122.
- H+ [extracellular] + choline [extracellular] → H+ [cytoplasm] + choline [cytoplasm]. symport: choline, H+ [e]=>[c], encoded by KLMA_40123.
- H+ [extracellular] + choline [extracellular] → H+ [cytoplasm] + choline [cytoplasm]. symport: choline, H+ [e]=>[c], encoded by KLMA_10005.
- H+ [extracellular] + cytosine [extracellular] → H+ [cytoplasm] + cytosine [cytoplasm]. symport: cytosine, H+ [e]=>[c], encoded by KLMA_10836.
- H+ [extracellular] + cytosine [extracellular] → H+ [cytoplasm] + cytosine [cytoplasm]. symport: cytosine, H+ [e]=>[c], encoded by KLMA_70007.
- H+ [extracellular] + cytosine [extracellular] → H+ [cytoplasm] + cytosine [cytoplasm]. symport: cytosine, H+ [e]=>[c], encoded by KLMA_70186.
- H+ [extracellular] + cytosine [extracellular] → H+ [cytoplasm] + cytosine [cytoplasm]. symport: cytosine, H+ [e]=>[c], encoded by KLMA_70462.
- H+ [extracellular] + cytosine [extracellular] → H+ [cytoplasm] + cytosine [cytoplasm]. symport: cytosine, H+ [e]=>[c], encoded by KLMA_80427.
- H+ [extracellular] + cytosine [extracellular] → H+ [cytoplasm] + cytosine [cytoplasm]. symport: cytosine, H+ [e]=>[c], encoded by KLMA_20490.
- H+ [extracellular] + D-alanine [extracellular] → H+ [cytoplasm] + D-alanine [cytoplasm]. symport: D-alanine, H+ [e]=>[c], encoded by KLMA_50040.
- H+ [extracellular] + D-alanine [extracellular] → H+ [cytoplasm] + D-alanine [cytoplasm]. symport: D-alanine, H+ [e]=>[c], encoded by KLMA_20833.
- H+ [extracellular] + D-alanine [extracellular] → H+ [cytoplasm] + D-alanine [cytoplasm]. symport: D-alanine, H+ [e]=>[c], encoded by KLMA_50637.
- H+ [extracellular] + D-alanine [extracellular] → H+ [cytoplasm] + D-alanine [cytoplasm]. symport: D-alanine, H+ [e]=>[c], encoded by KLMA_10106.
- H+ [extracellular] + D-alanine [extracellular] → H+ [cytoplasm] + D-alanine [cytoplasm]. symport: D-alanine, H+ [e]=>[c], encoded by KLMA_60074.
- H+ [extracellular] + D-alanine [extracellular] → H+ [cytoplasm] + D-alanine [cytoplasm]. symport: D-alanine, H+ [e]=>[c], encoded by KLMA_10394.
- H+ [extracellular] + D-alanine [extracellular] → H+ [cytoplasm] + D-alanine [cytoplasm]. symport: D-alanine, H+ [e]=>[c], encoded by KLMA_10071.
- H+ [extracellular] + D-alanine [extracellular] → H+ [cytoplasm] + D-alanine [cytoplasm]. symport: D-alanine, H+ [e]=>[c], encoded by KLMA_80054.
- H+ [extracellular] + D-alanine [extracellular] → H+ [cytoplasm] + D-alanine [cytoplasm]. symport: D-alanine, H+ [e]=>[c], encoded by KLMA_30509.
- H+ [extracellular] + D-alanine [extracellular] → H+ [cytoplasm] + D-alanine [cytoplasm]. symport: D-alanine, H+ [e]=>[c], encoded by KLMA_10107.
- H+ [extracellular] + D-alanine [extracellular] → H+ [cytoplasm] + D-alanine [cytoplasm]. symport: D-alanine, H+ [e]=>[c], encoded by KLMA_30073.
- H+ [extracellular] + D-alanine [extracellular] → H+ [cytoplasm] + D-alanine [cytoplasm]. symport: D-alanine, H+ [e]=>[c], encoded by KLMA_70214.
- H+ [extracellular] + D-alanine [extracellular] → H+ [cytoplasm] + D-alanine [cytoplasm]. symport: D-alanine, H+ [e]=>[c], encoded by KLMA_30017.
- H+ [extracellular] + D-alanine [extracellular] → H+ [cytoplasm] + D-alanine [cytoplasm]. symport: D-alanine, H+ [e]=>[c], encoded by KLMA_60221.
- H+ [extracellular] + D-alanine [extracellular] → H+ [cytoplasm] + D-alanine [cytoplasm]. symport: D-alanine, H+ [e]=>[c], encoded by KLMA_50232.
- H+ [extracellular] + D-alanine [extracellular] → H+ [cytoplasm] + D-alanine [cytoplasm]. symport: D-alanine, H+ [e]=>[c], encoded by KLMA_30352.
- H+ [extracellular] + D-alanine [extracellular] → H+ [cytoplasm] + D-alanine [cytoplasm]. symport: D-alanine, H+ [e]=>[c], encoded by KLMA_50507.
- H+ [extracellular] + D-alanine [extracellular] → H+ [cytoplasm] + D-alanine [cytoplasm]. symport: D-alanine, H+ [e]=>[c], encoded by KLMA_10532.
- H+ [extracellular] + D-alanine [extracellular] → H+ [cytoplasm] + D-alanine [cytoplasm]. symport: D-alanine, H+ [e]=>[c], encoded by KLMA_10386.
- H+ [extracellular] + D-alanine [extracellular] → H+ [cytoplasm] + D-alanine [cytoplasm]. symport: D-alanine, H+ [e]=>[c], encoded by KLMA_70384.
- H+ [extracellular] + D-alanine [extracellular] → H+ [cytoplasm] + D-alanine [cytoplasm]. symport: D-alanine, H+ [e]=>[c], encoded by KLMA_80006.
- H+ [extracellular] + D-alanine [extracellular] → H+ [cytoplasm] + D-alanine [cytoplasm]. symport: D-alanine, H+ [e]=>[c], encoded by KLMA_80007.
- H+ [extracellular] + D-alanine [extracellular] → H+ [cytoplasm] + D-alanine [cytoplasm]. symport: D-alanine, H+ [e]=>[c], encoded by KLMA_10102.
- H+ [extracellular] + D-alanine [extracellular] → H+ [cytoplasm] + D-alanine [cytoplasm]. symport: D-alanine, H+ [e]=>[c], encoded by KLMA_70424.
- H+ [extracellular] + D-alanine [extracellular] → H+ [cytoplasm] + D-alanine [cytoplasm]. symport: D-alanine, H+ [e]=>[c], encoded by KLMA_80233.
- H+ [extracellular] + D-alanine [extracellular] → H+ [cytoplasm] + D-alanine [cytoplasm]. symport: D-alanine, H+ [e]=>[c], encoded by KLMA_70152.
- H+ [extracellular] + D-alanine [extracellular] → H+ [cytoplasm] + D-alanine [cytoplasm]. symport: D-alanine, H+ [e]=>[c], encoded by KLMA_80122.
- H+ [extracellular] + D-alanine [extracellular] → H+ [cytoplasm] + D-alanine [cytoplasm]. symport: D-alanine, H+ [e]=>[c], encoded by KLMA_40123.
- H+ [extracellular] + D-alanine [extracellular] → H+ [cytoplasm] + D-alanine [cytoplasm]. symport: D-alanine, H+ [e]=>[c], encoded by KLMA_10005.
- H+ [extracellular] + DL-glutamate [extracellular] → H+ [cytoplasm] + DL-glutamate [cytoplasm]. symport: DL-glutamate, H+ [e]=>[c], encoded by KLMA_50040.
- H+ [extracellular] + DL-glutamate [extracellular] → H+ [cytoplasm] + DL-glutamate [cytoplasm]. symport: DL-glutamate, H+ [e]=>[c], encoded by KLMA_10071.
- H+ [extracellular] + DL-glutamate [extracellular] → H+ [cytoplasm] + DL-glutamate [cytoplasm]. symport: DL-glutamate, H+ [e]=>[c], encoded by KLMA_80054.
- H+ [extracellular] + DL-glutamate [extracellular] → H+ [cytoplasm] + DL-glutamate [cytoplasm]. symport: DL-glutamate, H+ [e]=>[c], encoded by KLMA_30509.
- H+ [extracellular] + DL-glutamate [extracellular] → H+ [cytoplasm] + DL-glutamate [cytoplasm]. symport: DL-glutamate, H+ [e]=>[c], encoded by KLMA_10107.
- H+ [extracellular] + DL-glutamate [extracellular] → H+ [cytoplasm] + DL-glutamate [cytoplasm]. symport: DL-glutamate, H+ [e]=>[c], encoded by KLMA_30017.
- H+ [extracellular] + DL-glutamate [extracellular] → H+ [cytoplasm] + DL-glutamate [cytoplasm]. symport: DL-glutamate, H+ [e]=>[c], encoded by KLMA_60221.
- H+ [extracellular] + DL-glutamate [extracellular] → H+ [cytoplasm] + DL-glutamate [cytoplasm]. symport: DL-glutamate, H+ [e]=>[c], encoded by KLMA_50232.
- H+ [extracellular] + DL-glutamate [extracellular] → H+ [cytoplasm] + DL-glutamate [cytoplasm]. symport: DL-glutamate, H+ [e]=>[c], encoded by KLMA_30352.
- H+ [extracellular] + DL-glutamate [extracellular] → H+ [cytoplasm] + DL-glutamate [cytoplasm]. symport: DL-glutamate, H+ [e]=>[c], encoded by KLMA_50507.
- H+ [extracellular] + DL-glutamate [extracellular] → H+ [cytoplasm] + DL-glutamate [cytoplasm]. symport: DL-glutamate, H+ [e]=>[c], encoded by KLMA_10532.
- H+ [extracellular] + DL-glutamate [extracellular] → H+ [cytoplasm] + DL-glutamate [cytoplasm]. symport: DL-glutamate, H+ [e]=>[c], encoded by KLMA_70214.
- H+ [extracellular] + DL-glutamate [extracellular] → H+ [cytoplasm] + DL-glutamate [cytoplasm]. symport: DL-glutamate, H+ [e]=>[c], encoded by KLMA_10386.
- H+ [extracellular] + DL-glutamate [extracellular] → H+ [cytoplasm] + DL-glutamate [cytoplasm]. symport: DL-glutamate, H+ [e]=>[c], encoded by KLMA_70384.
- H+ [extracellular] + DL-glutamate [extracellular] → H+ [cytoplasm] + DL-glutamate [cytoplasm]. symport: DL-glutamate, H+ [e]=>[c], encoded by KLMA_80006.
- H+ [extracellular] + DL-glutamate [extracellular] → H+ [cytoplasm] + DL-glutamate [cytoplasm]. symport: DL-glutamate, H+ [e]=>[c], encoded by KLMA_80007.
- H+ [extracellular] + DL-glutamate [extracellular] → H+ [cytoplasm] + DL-glutamate [cytoplasm]. symport: DL-glutamate, H+ [e]=>[c], encoded by KLMA_40123.
- H+ [extracellular] + DL-glutamate [extracellular] → H+ [cytoplasm] + DL-glutamate [cytoplasm]. symport: DL-glutamate, H+ [e]=>[c], encoded by KLMA_10005.
- H+ [extracellular] + DL-glutamate [extracellular] → H+ [cytoplasm] + DL-glutamate [cytoplasm]. symport: DL-glutamate, H+ [e]=>[c], encoded by KLMA_20833.
- H+ [extracellular] + DL-glutamate [extracellular] → H+ [cytoplasm] + DL-glutamate [cytoplasm]. symport: DL-glutamate, H+ [e]=>[c], encoded by KLMA_50637.
- H+ [extracellular] + DL-glutamate [extracellular] → H+ [cytoplasm] + DL-glutamate [cytoplasm]. symport: DL-glutamate, H+ [e]=>[c], encoded by KLMA_10106.
- H+ [extracellular] + DL-glutamate [extracellular] → H+ [cytoplasm] + DL-glutamate [cytoplasm]. symport: DL-glutamate, H+ [e]=>[c], encoded by KLMA_60074.
- H+ [extracellular] + DL-glutamate [extracellular] → H+ [cytoplasm] + DL-glutamate [cytoplasm]. symport: DL-glutamate, H+ [e]=>[c], encoded by KLMA_10394.
- H+ [extracellular] + gamma-aminobutyrate [extracellular] → H+ [cytoplasm] + gamma-aminobutyrate [cytoplasm]. symport: gamma-aminobutyrate, H+ [e]=>[c], encoded by KLMA_30017.
- H+ [extracellular] + gamma-aminobutyrate [extracellular] → H+ [cytoplasm] + gamma-aminobutyrate [cytoplasm]. symport: gamma-aminobutyrate, H+ [e]=>[c], encoded by KLMA_70384.
- H+ [extracellular] + guanine [extracellular] → H+ [cytoplasm] + guanine [cytoplasm]. symport: guanine, H+ [e]=>[c], encoded by KLMA_10836.
- H+ [extracellular] + guanine [extracellular] → H+ [cytoplasm] + guanine [cytoplasm]. symport: guanine, H+ [e]=>[c], encoded by KLMA_70007.
- H+ [extracellular] + guanine [extracellular] → H+ [cytoplasm] + guanine [cytoplasm]. symport: guanine, H+ [e]=>[c], encoded by KLMA_70186.
- H+ [extracellular] + guanine [extracellular] → H+ [cytoplasm] + guanine [cytoplasm]. symport: guanine, H+ [e]=>[c], encoded by KLMA_70462.
- H+ [extracellular] + guanine [extracellular] → H+ [cytoplasm] + guanine [cytoplasm]. symport: guanine, H+ [e]=>[c], encoded by KLMA_80427.
- H+ [extracellular] + guanine [extracellular] → H+ [cytoplasm] + guanine [cytoplasm]. symport: guanine, H+ [e]=>[c], encoded by KLMA_20490.
- H+ [extracellular] + ammonium [extracellular] → H+ [cytoplasm] + ammonium [cytoplasm]. symport: H+, ammonium [e]<=>[c], encoded by KLMA_20766.
- H+ [cytoplasm] + ammonium [cytoplasm] → H+ [extracellular] + ammonium [extracellular]. symport: H+, ammonium [e]<=>[c], encoded by KLMA_20766.
- H+ [extracellular] + ammonium [extracellular] → H+ [cytoplasm] + ammonium [cytoplasm]. symport: H+, ammonium [e]<=>[c], encoded by KLMA_70289.
- H+ [cytoplasm] + ammonium [cytoplasm] → H+ [extracellular] + ammonium [extracellular]. symport: H+, ammonium [e]<=>[c], encoded by KLMA_70289.
- H+ [extracellular] + L-selenocysteine [extracellular] → H+ [cytoplasm] + L-selenocysteine [cytoplasm]. symport: H+, L-selenocysteine [e]=>[c], encoded by KLMA_50040.
- H+ [extracellular] + L-selenocysteine [extracellular] → H+ [cytoplasm] + L-selenocysteine [cytoplasm]. symport: H+, L-selenocysteine [e]=>[c], encoded by KLMA_20833.
- H+ [extracellular] + L-selenocysteine [extracellular] → H+ [cytoplasm] + L-selenocysteine [cytoplasm]. symport: H+, L-selenocysteine [e]=>[c], encoded by KLMA_50637.
- H+ [extracellular] + L-selenocysteine [extracellular] → H+ [cytoplasm] + L-selenocysteine [cytoplasm]. symport: H+, L-selenocysteine [e]=>[c], encoded by KLMA_10106.
- H+ [extracellular] + L-selenocysteine [extracellular] → H+ [cytoplasm] + L-selenocysteine [cytoplasm]. symport: H+, L-selenocysteine [e]=>[c], encoded by KLMA_60074.
- H+ [extracellular] + L-selenocysteine [extracellular] → H+ [cytoplasm] + L-selenocysteine [cytoplasm]. symport: H+, L-selenocysteine [e]=>[c], encoded by KLMA_10394.
- H+ [extracellular] + L-selenocysteine [extracellular] → H+ [cytoplasm] + L-selenocysteine [cytoplasm]. symport: H+, L-selenocysteine [e]=>[c], encoded by KLMA_10071.
- H+ [extracellular] + L-selenocysteine [extracellular] → H+ [cytoplasm] + L-selenocysteine [cytoplasm]. symport: H+, L-selenocysteine [e]=>[c], encoded by KLMA_80054.
- H+ [extracellular] + L-selenocysteine [extracellular] → H+ [cytoplasm] + L-selenocysteine [cytoplasm]. symport: H+, L-selenocysteine [e]=>[c], encoded by KLMA_30509.
- H+ [extracellular] + L-selenocysteine [extracellular] → H+ [cytoplasm] + L-selenocysteine [cytoplasm]. symport: H+, L-selenocysteine [e]=>[c], encoded by KLMA_10107.
- H+ [extracellular] + L-selenocysteine [extracellular] → H+ [cytoplasm] + L-selenocysteine [cytoplasm]. symport: H+, L-selenocysteine [e]=>[c], encoded by KLMA_30073.
- H+ [extracellular] + L-selenocysteine [extracellular] → H+ [cytoplasm] + L-selenocysteine [cytoplasm]. symport: H+, L-selenocysteine [e]=>[c], encoded by KLMA_70214.
- H+ [extracellular] + L-selenocysteine [extracellular] → H+ [cytoplasm] + L-selenocysteine [cytoplasm]. symport: H+, L-selenocysteine [e]=>[c], encoded by KLMA_30017.
- H+ [extracellular] + L-selenocysteine [extracellular] → H+ [cytoplasm] + L-selenocysteine [cytoplasm]. symport: H+, L-selenocysteine [e]=>[c], encoded by KLMA_60221.
- H+ [extracellular] + L-selenocysteine [extracellular] → H+ [cytoplasm] + L-selenocysteine [cytoplasm]. symport: H+, L-selenocysteine [e]=>[c], encoded by KLMA_50232.
- H+ [extracellular] + L-selenocysteine [extracellular] → H+ [cytoplasm] + L-selenocysteine [cytoplasm]. symport: H+, L-selenocysteine [e]=>[c], encoded by KLMA_30352.
- H+ [extracellular] + L-selenocysteine [extracellular] → H+ [cytoplasm] + L-selenocysteine [cytoplasm]. symport: H+, L-selenocysteine [e]=>[c], encoded by KLMA_50507.
- H+ [extracellular] + L-selenocysteine [extracellular] → H+ [cytoplasm] + L-selenocysteine [cytoplasm]. symport: H+, L-selenocysteine [e]=>[c], encoded by KLMA_10532.
- H+ [extracellular] + L-selenocysteine [extracellular] → H+ [cytoplasm] + L-selenocysteine [cytoplasm]. symport: H+, L-selenocysteine [e]=>[c], encoded by KLMA_10386.
- H+ [extracellular] + L-selenocysteine [extracellular] → H+ [cytoplasm] + L-selenocysteine [cytoplasm]. symport: H+, L-selenocysteine [e]=>[c], encoded by KLMA_70384.
- H+ [extracellular] + L-selenocysteine [extracellular] → H+ [cytoplasm] + L-selenocysteine [cytoplasm]. symport: H+, L-selenocysteine [e]=>[c], encoded by KLMA_80006.
- H+ [extracellular] + L-selenocysteine [extracellular] → H+ [cytoplasm] + L-selenocysteine [cytoplasm]. symport: H+, L-selenocysteine [e]=>[c], encoded by KLMA_80007.
- H+ [extracellular] + L-selenocysteine [extracellular] → H+ [cytoplasm] + L-selenocysteine [cytoplasm]. symport: H+, L-selenocysteine [e]=>[c], encoded by KLMA_10102.
- H+ [extracellular] + L-selenocysteine [extracellular] → H+ [cytoplasm] + L-selenocysteine [cytoplasm]. symport: H+, L-selenocysteine [e]=>[c], encoded by KLMA_70424.
- H+ [extracellular] + L-selenocysteine [extracellular] → H+ [cytoplasm] + L-selenocysteine [cytoplasm]. symport: H+, L-selenocysteine [e]=>[c], encoded by KLMA_80233.
- H+ [extracellular] + L-selenocysteine [extracellular] → H+ [cytoplasm] + L-selenocysteine [cytoplasm]. symport: H+, L-selenocysteine [e]=>[c], encoded by KLMA_70152.
- H+ [extracellular] + L-selenocysteine [extracellular] → H+ [cytoplasm] + L-selenocysteine [cytoplasm]. symport: H+, L-selenocysteine [e]=>[c], encoded by KLMA_80122.
- H+ [extracellular] + L-selenocysteine [extracellular] → H+ [cytoplasm] + L-selenocysteine [cytoplasm]. symport: H+, L-selenocysteine [e]=>[c], encoded by KLMA_40123.
- H+ [extracellular] + L-selenocysteine [extracellular] → H+ [cytoplasm] + L-selenocysteine [cytoplasm]. symport: H+, L-selenocysteine [e]=>[c], encoded by KLMA_10005.
- H+ [extracellular] + phosphate [extracellular] → H+ [cytoplasm] + phosphate [cytoplasm]. symport: H+, phosphate [e]<=>[c], encoded by KLMA_80389.
- H+ [cytoplasm] + phosphate [cytoplasm] → H+ [extracellular] + phosphate [extracellular]. symport: H+, phosphate [e]<=>[c], encoded by KLMA_80389.
- H+ [extracellular] + phosphate [extracellular] → H+ [cytoplasm] + phosphate [cytoplasm]. symport: H+, phosphate [e]<=>[c], encoded by KLMA_80273.
- H+ [cytoplasm] + phosphate [cytoplasm] → H+ [extracellular] + phosphate [extracellular]. symport: H+, phosphate [e]<=>[c], encoded by KLMA_80273.
- H+ [extracellular] + phosphate [extracellular] → H+ [cytoplasm] + phosphate [cytoplasm]. symport: H+, phosphate [e]<=>[c], encoded by KLMA_50360.
- H+ [cytoplasm] + phosphate [cytoplasm] → H+ [extracellular] + phosphate [extracellular]. symport: H+, phosphate [e]<=>[c], encoded by KLMA_50360.
- H+ [extracellular] + phosphate [extracellular] → H+ [cytoplasm] + phosphate [cytoplasm]. symport: H+, phosphate [e]<=>[c], encoded by KLMA_50361.
- H+ [cytoplasm] + phosphate [cytoplasm] → H+ [extracellular] + phosphate [extracellular]. symport: H+, phosphate [e]<=>[c], encoded by KLMA_50361.
- H+ [extracellular] + phosphate [extracellular] → H+ [cytoplasm] + phosphate [cytoplasm]. symport: H+, phosphate [e]<=>[c], encoded by KLMA_50362.
- H+ [cytoplasm] + phosphate [cytoplasm] → H+ [extracellular] + phosphate [extracellular]. symport: H+, phosphate [e]<=>[c], encoded by KLMA_50362.
- H+ [extracellular] + phosphate [extracellular] → H+ [cytoplasm] + phosphate [cytoplasm]. symport: H+, phosphate [e]<=>[c], encoded by KLMA_30601.
- H+ [cytoplasm] + phosphate [cytoplasm] → H+ [extracellular] + phosphate [extracellular]. symport: H+, phosphate [e]<=>[c], encoded by KLMA_30601.
- H+ [extracellular] + phosphate [extracellular] → H+ [cytoplasm] + phosphate [cytoplasm]. symport: H+, phosphate [e]<=>[c], encoded by KLMA_30672.
- H+ [cytoplasm] + phosphate [cytoplasm] → H+ [extracellular] + phosphate [extracellular]. symport: H+, phosphate [e]<=>[c], encoded by KLMA_30672.
- H+ [extracellular] + phosphate [extracellular] → H+ [cytoplasm] + phosphate [cytoplasm]. symport: H+, phosphate [e]<=>[c], encoded by KLMA_50363.
- H+ [cytoplasm] + phosphate [cytoplasm] → H+ [extracellular] + phosphate [extracellular]. symport: H+, phosphate [e]<=>[c], encoded by KLMA_50363.
- H+ [extracellular] + phosphate [extracellular] → H+ [cytoplasm] + phosphate [cytoplasm]. symport: H+, phosphate [e]<=>[c], encoded by KLMA_70145.
- H+ [cytoplasm] + phosphate [cytoplasm] → H+ [extracellular] + phosphate [extracellular]. symport: H+, phosphate [e]<=>[c], encoded by KLMA_70145.
- H+ [extracellular] + phosphate [extracellular] → H+ [cytoplasm] + phosphate [cytoplasm]. symport: H+, phosphate [e]=>[c], encoded by KLMA_10155.
- H+ [extracellular] + phosphate [extracellular] → H+ [cytoplasm] + phosphate [cytoplasm]. symport: H+, phosphate [e]=>[c], encoded by KLMA_60556.
- H+ [extracellular] + phosphate [extracellular] → H+ [cytoplasm] + phosphate [cytoplasm]. symport: H+, phosphate [e]=>[c], encoded by KLMA_60465.
- H+ [extracellular] + S-adenosyl-L-methionine [extracellular] → H+ [cytoplasm] + S-adenosyl-L-methionine [cytoplasm]. symport: H+, S-adenosyl-L-methionine [e]=>[c], encoded by KLMA_50232.
- S-adenosyl-L-methionine [cytoplasm] → S-adenosyl-L-methionine [nucleus]. SAM transporting into nucleus, no gene assigned.
- S-adenosyl-L-methionine [nucleus] → S-adenosyl-L-methionine [cytoplasm]. SAM transporting from nucleus, no gene assigned.
- ADP [cytoplasm] + ATP [mitochondrion] → ATP [cytoplasm] + ADP [mitochondrion]. antiport: ADP vs ATP [c]<=>[m], encoded by KLMA_70354.
- ATP [cytoplasm] + ADP [mitochondrion] → ADP [cytoplasm] + ATP [mitochondrion]. antiport: ADP vs ATP [c]<=>[m], encoded by KLMA_70354.
- ADP [cytoplasm] + ATP [mitochondrion] → ATP [cytoplasm] + ADP [mitochondrion]. antiport: ADP vs ATP [c]<=>[m], encoded by KLMA_70301.
- ATP [cytoplasm] + ADP [mitochondrion] → ADP [cytoplasm] + ATP [mitochondrion]. antiport: ADP vs ATP [c]<=>[m], encoded by KLMA_70301.
- ADP [cytoplasm] + ATP [mitochondrion] → ATP [cytoplasm] + ADP [mitochondrion]. antiport: ADP vs ATP [c]<=>[m], encoded by KLMA_60338.
- ATP [cytoplasm] + ADP [mitochondrion] → ADP [cytoplasm] + ATP [mitochondrion]. antiport: ADP vs ATP [c]<=>[m], encoded by KLMA_60338.
- ADP [cytoplasm] + ATP [mitochondrion] → ATP [cytoplasm] + ADP [mitochondrion]. antiport: ADP vs ATP [c]<=>[m], encoded by KLMA_30093.
- ATP [cytoplasm] + ADP [mitochondrion] → ADP [cytoplasm] + ATP [mitochondrion]. antiport: ADP vs ATP [c]<=>[m], encoded by KLMA_30093.
- ADP [cytoplasm] + ATP [mitochondrion] → ATP [cytoplasm] + ADP [mitochondrion]. antiport: ADP vs ATP [c]<=>[m], encoded by KLMA_20795.
- ATP [cytoplasm] + ADP [mitochondrion] → ADP [cytoplasm] + ATP [mitochondrion]. antiport: ADP vs ATP [c]<=>[m], encoded by KLMA_20795.
- ADP [cytoplasm] + ATP [mitochondrion] → ATP [cytoplasm] + ADP [mitochondrion]. antiport: ADP vs ATP [c]<=>[m], encoded by KLMA_20592.
- ATP [cytoplasm] + ADP [mitochondrion] → ADP [cytoplasm] + ATP [mitochondrion]. antiport: ADP vs ATP [c]<=>[m], encoded by KLMA_20592.
- ADP [cytoplasm] + ATP [mitochondrion] → ATP [cytoplasm] + ADP [mitochondrion]. antiport: ADP vs ATP [c]<=>[m], encoded by KLMA_50433.
- ATP [cytoplasm] + ADP [mitochondrion] → ADP [cytoplasm] + ATP [mitochondrion]. antiport: ADP vs ATP [c]<=>[m], encoded by KLMA_50433.
- ADP [cytoplasm] + ATP [mitochondrion] → ATP [cytoplasm] + ADP [mitochondrion]. antiport: ADP vs ATP [c]<=>[m], encoded by KLMA_80068.
- ATP [cytoplasm] + ADP [mitochondrion] → ADP [cytoplasm] + ATP [mitochondrion]. antiport: ADP vs ATP [c]<=>[m], encoded by KLMA_80068.